One subsystem of SRR9220133.asm1 (Gibbons-Lab/2021_microbiome_course_data), a genome-scale metabolic model of an organism or community that the file does not name: 6 reactions and 7 genes.
The model file names no subsystems; reactions are grouped by the subsystem or pathway that their identifiers have in BiGG, VMH, KEGG or MetaCyc, so a group may be only a fragment of its pathway.

reaction | equation | compartment | EC | gene rule | PMID
Deamino-NAD+ nucleotidohydrolase | Deamino-NAD+ + H2O => AMP + 2 H+ + Nicotinate D-ribonucleotide | cytosol | 3.6.1.22, 3.6.1.9 | k141_71_11 | -
5'-nucleotidase | H2O + Nicotinate D-ribonucleotide => Nicotinate D-ribonucleoside + Phosphate | cytosol | 3.1.3.-, 3.1.3.5 | k141_144_92 or k141_44_87 or k141_8_13 | -
Nicotinate-mononucleotide adenylyltransferase | ATP + Deamino-NAD+ + L-Glutamine + H2O => AMP + L-Glutamate + H+ + NAD+ + Diphosphate | cytosol | 6.3.5.1 | k141_154_159 | -
Nicotinamide ribonucleotide phosphohydrolase | H2O + NMN => Phosphate + N Ribosylnicotinamide | cytosol | 3.1.3.-, 3.1.3.5 | k141_144_92 or k141_44_87 or k141_8_13 | -
Purine nucleoside phosphorylase | Phosphate + N Ribosylnicotinamide <=> H+ + Nicotinamide + Alpha-D-Ribose 1-phosphate | cytosol | 2.4.2.1 | k141_46_158 or k141_82_133 | -
Nucleotide phosphatase | H+ + Nicotinate + Alpha-D-Ribose 1-phosphate => Nicotinate D-ribonucleoside + Phosphate | cytosol | 2.4.2.1 | k141_82_133 | -

Genes: k141_71_11, k141_154_159, k141_144_92, k141_44_87, k141_8_13, k141_82_133, k141_46_158

Subsystem: NAD Metabolism